Nucleotides and nucleic acids in an organism or community that the file does not name
Subsystem of SRR9206366.asm1 (Gibbons-Lab/2021_microbiome_course_data), a genome-scale metabolic model of an organism or community that the file does not name. It holds 10 reactions and 6 genes.
The model file names no subsystems; reactions are grouped by the subsystem or pathway that their identifiers have in BiGG, VMH, KEGG or MetaCyc, so a group may be only a fragment of its pathway.

reaction | equation | compartment | EC | gene rule | PMID
3NUCLE4: 3  nucleotidase  guanosine 3  phosphate | Guanosine 3 phosphate + H2O <-> Guanosine + Phosphate | cytosol | 3.1.3.6 | k141_32_344 | -
ADADir: Deoxycytidine kinase | ATP + Deoxycytidine -> ADP + DCMP + H+ | cytosol | 2.7.1.145, 2.7.1.213, 2.7.1.74 | k141_54_32 | -
DINSK: Deoxyinosine kinase | ATP + Deoxyinosine -> ADP + DIMP C10H12N4O7P + H+ | cytosol | - | k141_9_38 | -
NADK1: NAD kinase  GTP | GTP + NAD+ -> GDP + H+ + NADP+ | cytosol | 2.7.1.23 | k141_47_45 | -
NADK2: NAD kinase  dATP | DATP + NAD+ -> DADP + H+ + NADP+ | cytosol | 2.7.1.23 | k141_47_45 | -
NADK3: NAD kinase  dGTP | DGTP + NAD+ -> DGDP + H+ + NADP+ | cytosol | 2.7.1.23 | k141_47_45 | -
NADK4: NAD kinase  dCTP | DCTP + NAD+ -> DCDP + H+ + NADP+ | cytosol | 2.7.1.23 | k141_47_45 | -
NADK5: NAD kinase  dTTP | DTTP + NAD+ -> DTDP + H+ + NADP+ | cytosol | 2.7.1.23 | k141_47_45 | -
PRFGS_1: Phosphoribosylformylglycinamidine synthase | ATP + N2-Formyl-N1-(5-phospho-D-ribosyl)glycinamide + L-Glutamine + H2O -> ADP + 2-(Formamido)-N1-(5-phospho-D-ribosyl)acetamidine + L-Glutamate + 2 H+ + Phosphate | cytosol | 6.3.5.3 | k141_12_15 | -
PRAIS_1: Phosphoribosylaminoimidazole synthetase | ATP + 2-(Formamido)-N1-(5-phospho-D-ribosyl)acetamidine -> ADP + 5-amino-1-(5-phospho-D-ribosyl)imidazole + H+ + Phosphate | cytosol | 6.3.3.1 | k141_12_18 | -

Genes: k141_32_344, k141_54_32, k141_9_38, k141_47_45, k141_12_18, k141_12_15